Vitamin B6 metabolism in Enterococcus faecalis
Subsystem of 657310.3 (emmamglass/Bacterial_Pathogens_GENRE_Database), a genome-scale metabolic model of Enterococcus faecalis. It holds 7 reactions and 5 genes.
The model file names no subsystems; reactions are grouped by the subsystem or pathway that their identifiers have in BiGG, VMH, KEGG or MetaCyc, so a group may be only a fragment of its pathway.
The model names genes by KEGG entries, such as rhj:HZY79_12550. These are probably homologs, not this organism's own genes.

1. NAD-dependent threonine 4-phosphate dehydrogenase (rxn03951_c), EC 1.1.1.262
   4-(Phosphonooxy)-threonine + NAD <=> 2-Amino-3-oxo-4-phosphonooxybutyrate + NADH + H+  (cytosol)
   Genes: rhj:HZY79_12550

2. rxn05116 (rxn05116_c)
   H+ + 2-Amino-3-oxo-4-phosphonooxybutyrate => 3-Amino-2-oxopropyl phosphate + CO2  (cytosol)
   Genes: rhj:HZY79_12550

3. 2.7.1.35 (Plastidal) (rxn38692_c), EC 2.7.1.-
   Pyridoxol + ATP <=> Pyridoxine phosphate + ADP + H+  (cytosol)
   Genes: efa:EF0202 or efl:EF62_2331

4. 2.7.1.35 (Plastidal) (rxn38694_c)
   PM + ATP <=> Pyridoxamine phosphate + ADP + H+  (cytosol)
   Genes: efa:EF0202 or efl:EF62_2331

5. O-Phospho-4-hydroxy-L-threonine phospho-lyase (adding water) (rxn03446_c), EC 4.2.3.1
   H2O + 4-(Phosphonooxy)-threonine => 4-Hydroxy-L-threonine + Phosphate  (cytosol)
   Genes: efi:OG1RF_11852

6. PYRIDOXINE-4-DEHYDROGENASE-RXN (rxn38275_c), EC 1.1.1.65
   NADP + Pyridoxol <=> NADPH + H+ + Pyridoxal  (cytosol)
   Genes: ooe:OEOE_0510

7. Rxnbwi-11.D (rxn38691_c), EC 2.7.1.35
   Pyridoxal + ATP <=> Pyridoxal phosphate + ADP + H+  (cytosol)
   Genes: efa:EF0202 or efl:EF62_2331